One subsystem of bin33.mdl (vicru93/Community-scale-metabolic-modelling-in-AD), a genome-scale metabolic model of an organism or community that the file does not name: 8 reactions and 10 genes.
The model file names no subsystems; reactions are grouped by the subsystem or pathway that their identifiers have in BiGG, VMH, KEGG or MetaCyc, so a group may be only a fragment of its pathway.

1. UDP-N-acetylmuramoyl-L-alanyl-D-glutamyl-L-lysine:alanyl-D-alanine, EC 6.3.2.10
   ATP + Ala-Ala + UDP-N-acetylmuramoyl-L-alanyl-gamma-D-glutamyl-L-lysine → ADP + Phosphate + H+ + UDPMurAc(oyl-L-Ala-D-gamma-Glu-L-Lys-D-Ala-D-Ala)  (cytosol)
   Genes: bin33.fa_assembly.RAST.CDS.908 and bin33.fa_assembly.RAST.CDS.908_mRNA

2. UDPMurAc(oyl-L-Ala-D-gamma-Glu-L-Lys-D-Ala-D-Ala):undecaprenyl-phosphate phospho-N-acetylmuramoyl-pentapeptide-transferase, EC 2.7.8.13
   Undecaprenylphosphate + UDPMurAc(oyl-L-Ala-D-gamma-Glu-L-Lys-D-Ala-D-Ala) ⇌ UMP + MurAc(oyl-L-Ala-D-gamma-Glu-L-Lys-D-Ala-D-Ala)-diphospho- undecaprenol  (cytosol)
   Genes: bin33.fa_assembly.RAST.CDS.468 and bin33.fa_assembly.RAST.CDS.468_mRNA

3. UDP-N-acetylmuramoyl-L-alanyl-gamma-D-glutamyl-meso-2,6-diaminopimeloyl-D-alanyl-D-alanine:undecaprenyl-phosphate phospho-N-acetylmuramoyl-pentapeptide-transferase, EC 2.7.8.13
   Undecaprenylphosphate + UDP-N-acetylmuramoyl-L-alanyl-D-glutamyl-6-carboxy-L-lysyl-D-alanyl- D-alanine ⇌ UMP + Undecaprenyl-diphospho-N-acetylmuramoyl-L-alanyl-D-glutamyl-meso-2-6-diaminopimeloyl-D-alanyl-D-alanine  (cytosol)
   Genes: bin33.fa_assembly.RAST.CDS.468 and bin33.fa_assembly.RAST.CDS.468_mRNA

4. UDP-N-acetyl-D-glucosamine:undecaprenyl-diphospho-N-acetylmuramoyl-L-alanyl-gamma-D-glutamyl-meso-2,6-diaminopimeloyl-D-alanyl-D-alanine 4-beta-N-acetylglucosaminlytransferase, EC 2.4.1.227
   UDP-N-acetylglucosamine + Undecaprenyl-diphospho-N-acetylmuramoyl-L-alanyl-D-glutamyl-meso-2-6-diaminopimeloyl-D-alanyl-D-alanine ⇌ UDP + Undecaprenyl-diphospho-N-acetylmuramoyl--N-acetylglucosamine-L-ala-D-glu-meso-2-6-diaminopimeloyl-D-ala-D-ala  (cytosol)
   Genes: bin33.fa_assembly.RAST.CDS.466_mRNA and bin33.fa_assembly.RAST.CDS.466

5. Undecaprenyl-diphospho-N-acetylmuramoyl-(N-acetylglucosamine)-, EC 6.3.1.2
   ATP + NH3 + Undecaprenyl-diphospho-N-acetylmuramoyl--N-acetylglucosamine-L-ala-D-glu-meso-2-6-diaminopimeloyl-D-ala-D-ala → ADP + Phosphate + H+ + Undecaprenyl-diphospho-N-acetylmuramoyl-(N-acetylglucosamine)-L-alanyl-D-glutaminyl-meso-2,6-diaminopimeloyl-D-alanyl-D-alanine  (cytosol)
   Genes: bin33.fa_assembly.RAST.CDS.1916_mRNA and bin33.fa_assembly.RAST.CDS.1916

6. UDP-N-acetyl-D-glucosamine:N-acetyl-alpha-D-muramyl(oyl-L-Ala-gamma-D-Glu-L-Lys-D-Ala-D-Ala)-diphosphoundecaprenol 4-beta-N-acetylglucosaminlytransferase, EC 2.4.1.227
   UDP-N-acetylglucosamine + MurAc(oyl-L-Ala-D-gamma-Glu-L-Lys-D-Ala-D-Ala)-diphospho- undecaprenol ⇌ UDP + Undecaprenyl-diphospho-N-acetylmuramoyl-(N-acetylglucosamine)-L-alanyl-gamma-D-glutamyl-L-lysyl-D-alanyl-D-alanine  (cytosol)
   Genes: bin33.fa_assembly.RAST.CDS.466_mRNA and bin33.fa_assembly.RAST.CDS.466

7. Undecaprenyl-diphospho-N-acetylmuramoyl-(N-acetylglucosamine)-L-alanyl-gamma-D-glutamyl-L-lysyl-D-alanyl-D-alanine:ammonia ligase (ADP-forming), EC 6.3.5.-
   ATP + NH3 + Undecaprenyl-diphospho-N-acetylmuramoyl-(N-acetylglucosamine)-L-alanyl-gamma-D-glutamyl-L-lysyl-D-alanyl-D-alanine → ADP + Phosphate + H+ + Undecaprenyl-diphospho-N-acetylmuramoyl-(N-acetylglucosamine)-L-alanyl-D-isoglutaminyl-L-lysyl-D-alanyl-D-alanine  (cytosol)
   Genes: bin33.fa_assembly.RAST.CDS.1916_mRNA and bin33.fa_assembly.RAST.CDS.1916

8. Undecaprenyl-diphosphate phosphohydrolase, EC 3.6.1.27
   H2O + Bactoprenyl diphosphate → Phosphate + 2 H+ + Undecaprenylphosphate  (cytosol)
   Genes: bin33.fa_assembly.RAST.CDS.922_mRNA and bin33.fa_assembly.RAST.CDS.922

Genes: bin33.fa_assembly.RAST.CDS.466_mRNA, bin33.fa_assembly.RAST.CDS.466, bin33.fa_assembly.RAST.CDS.468, bin33.fa_assembly.RAST.CDS.468_mRNA, bin33.fa_assembly.RAST.CDS.1916_mRNA, bin33.fa_assembly.RAST.CDS.1916, bin33.fa_assembly.RAST.CDS.908, bin33.fa_assembly.RAST.CDS.908_mRNA, bin33.fa_assembly.RAST.CDS.922_mRNA, bin33.fa_assembly.RAST.CDS.922

Subsystem: Peptidoglycan biosynthesis